# Biosynthesis of unsaturated fatty acids - Escherichia coli K-12 DH10B
KEGG pathway ecd01040
Organism: Escherichia coli K-12 DH10B (Prokaryotes > Bacteria > Enterobacteria > Escherichia)
Projected from a reference pathway through KEGG orthologs, so not all of it need apply to this organism.
Class: Metabolism > Lipid metabolism

Reactions:
- Palmitoyl-CoA => Hexadecanoic acid. Palmitoyl-CoA + H2O <=> CoA + Hexadecanoic acid (R01274, EC 3.1.2.2, 3.1.2.20, 3.1.2.-). Catalysed by acyl-CoA thioesterase I: tesA (ECDH10B_0451); acyl-CoA thioesterase II: tesB (ECDH10B_0408); acyl-CoA thioesterase: yciA (ECDH10B_1368).
